One subsystem of Path2Models BMID000000141208, a genome-scale metabolic model of Salmonella heidelberg (strain SL476): 1 reaction and 1 gene.
The model assigns no subsystems; reactions are grouped by the KEGG pathway of their KEGG reaction, so a group may be only a fragment of its pathway. Arrows are two-way because the pipeline did not curate directions.

- CoA + acetoacetyl-CoA(4-) ⇌ 2 acetyl-CoA(4-) in the intracellular. Acetyl-CoA:acetyl-CoA C-acetyltransferase (EC 2.3.1.16, 2.3.1.9), encoded by SeHA_C3237.

Subsystem: Synthesis and degradation of ketone bodies